bin99.mdl (vicru93/Community-scale-metabolic-modelling-in-AD): Galactose metabolism
Organism: an organism or community that the file does not name
18 reactions and 38 genes.
The model file names no subsystems; reactions are grouped by the subsystem or pathway that their identifiers have in BiGG, VMH, KEGG or MetaCyc, so a group may be only a fragment of its pathway.

- UTP + D-Tagatose 6-phosphate => UDP + H+ + D-Tagatose 1,6-biphosphate in the cytosol. UTP:D-Tagatose 6-phosphate 1-phosphotransferase (EC 2.7.1.11), encoded by bin99.fa_assembly.RAST.CDS.788_mRNA and bin99.fa_assembly.RAST.CDS.788.
- ATP + D-Tagatose 6-phosphate <=> ADP + H+ + D-Tagatose 1,6-biphosphate in the cytosol. ATP:D-tagatose-6-phosphate 1-phosphotransferase (EC 2.7.1.11, 2.7.1.56, 2.7.1.144), encoded by bin99.fa_assembly.RAST.CDS.788_mRNA and bin99.fa_assembly.RAST.CDS.788.
- ITP + D-Tagatose 6-phosphate <=> H+ + IDP + D-Tagatose 1,6-biphosphate in the cytosol. ITP:D-Tagatose 6-phosphate 1-phosphotransferase (EC 2.7.1.11), encoded by bin99.fa_assembly.RAST.CDS.788_mRNA and bin99.fa_assembly.RAST.CDS.788.
- H2O + Galactinol <=> Galactose + L-Inositol in the cytosol. 3-O-alpha-D-Galactosyl-1D-myo-inositol galactohydrolase (EC 3.2.1.22), encoded by bin99.fa_assembly.RAST.CDS.2126_mRNA and bin99.fa_assembly.RAST.CDS.383_mRNA and bin99.fa_assembly.RAST.CDS.2089 and bin99.fa_assembly.RAST.CDS.2089_mRNA and bin99.fa_assembly.RAST.CDS.383 and bin99.fa_assembly.RAST.CDS.2126 and bin99.fa_assembly.RAST.CDS.714_mRNA and bin99.fa_assembly.RAST.CDS.714.
- H2O + Epimelibiose <=> Galactose + D-Mannose in the cytosol. Epimelibiose galactohydrolase (EC 3.2.1.22), encoded by bin99.fa_assembly.RAST.CDS.2126_mRNA and bin99.fa_assembly.RAST.CDS.383_mRNA and bin99.fa_assembly.RAST.CDS.2089 and bin99.fa_assembly.RAST.CDS.2089_mRNA and bin99.fa_assembly.RAST.CDS.383 and bin99.fa_assembly.RAST.CDS.2126 and bin99.fa_assembly.RAST.CDS.714_mRNA and bin99.fa_assembly.RAST.CDS.714.
- H2O + Melibiose <=> D-Glucose + Galactose in the cytosol. melibiose galactohydrolase (EC 3.2.1.22), encoded by bin99.fa_assembly.RAST.CDS.2126_mRNA and bin99.fa_assembly.RAST.CDS.383_mRNA and bin99.fa_assembly.RAST.CDS.2089 and bin99.fa_assembly.RAST.CDS.2089_mRNA and bin99.fa_assembly.RAST.CDS.383 and bin99.fa_assembly.RAST.CDS.2126 and bin99.fa_assembly.RAST.CDS.714_mRNA and bin99.fa_assembly.RAST.CDS.714.
- H2O + Galactosylglycerol <=> Glycerol + Galactose in the cytosol. Galactosylglycerol galactohydrolase (EC 3.2.1.22), encoded by bin99.fa_assembly.RAST.CDS.2126_mRNA and bin99.fa_assembly.RAST.CDS.383_mRNA and bin99.fa_assembly.RAST.CDS.2089 and bin99.fa_assembly.RAST.CDS.2089_mRNA and bin99.fa_assembly.RAST.CDS.383 and bin99.fa_assembly.RAST.CDS.2126 and bin99.fa_assembly.RAST.CDS.714_mRNA and bin99.fa_assembly.RAST.CDS.714.
- ATP + Galactose => ADP + H+ + D-Galactose 1-phosphate in the cytosol. ATP:D-galactose 1-phosphotransferase (EC 2.7.1.6), encoded by bin99.fa_assembly.RAST.CDS.1662_mRNA and bin99.fa_assembly.RAST.CDS.1662.
- ATP + alpha-D-Galactose <=> ADP + H+ + D-Galactose 1-phosphate in the cytosol. ATP:D-galactose 1-phosphotransferase (EC 2.7.1.6), encoded by bin99.fa_assembly.RAST.CDS.1662_mRNA and bin99.fa_assembly.RAST.CDS.1662.
- H2O + Melibiitol <=> Galactose + Sorbitol in the cytosol. Melibiitol galactohydrolase (EC 3.2.1.22), encoded by bin99.fa_assembly.RAST.CDS.2126_mRNA and bin99.fa_assembly.RAST.CDS.383_mRNA and bin99.fa_assembly.RAST.CDS.2089 and bin99.fa_assembly.RAST.CDS.2089_mRNA and bin99.fa_assembly.RAST.CDS.383 and bin99.fa_assembly.RAST.CDS.2126 and bin99.fa_assembly.RAST.CDS.714_mRNA and bin99.fa_assembly.RAST.CDS.714.
- Galactose <=> alpha-D-Galactose in the cytosol. D-galactose 1-epimerase, encoded by bin99.fa_assembly.RAST.CDS.133 and bin99.fa_assembly.RAST.CDS.133_mRNA.
- H2O + LACT <=> Galactose + ALPHA-D-GLUCOSE in the cytosol. Lactose galactohydrolase (EC 3.2.1.108, 3.2.1.23), encoded by bin99.fa_assembly.RAST.CDS.1049_mRNA and bin99.fa_assembly.RAST.CDS.1174_mRNA and bin99.fa_assembly.RAST.CDS.286_mRNA and bin99.fa_assembly.RAST.CDS.286 and bin99.fa_assembly.RAST.CDS.1467 and bin99.fa_assembly.RAST.CDS.728 and bin99.fa_assembly.RAST.CDS.1467_mRNA and bin99.fa_assembly.RAST.CDS.184_mRNA and bin99.fa_assembly.RAST.CDS.1049 and bin99.fa_assembly.RAST.CDS.1174 and bin99.fa_assembly.RAST.CDS.68 and bin99.fa_assembly.RAST.CDS.184 and bin99.fa_assembly.RAST.CDS.728_mRNA and bin99.fa_assembly.RAST.CDS.68_mRNA.
- CTP + D-Tagatose 6-phosphate => H+ + CDP + D-Tagatose 1,6-biphosphate in the cytosol. CTP:D-Tagatose 6-phosphate 1-phosphotransferase (EC 2.7.1.11), encoded by bin99.fa_assembly.RAST.CDS.788_mRNA and bin99.fa_assembly.RAST.CDS.788.
- UDP-glucose <=> UDP-galactose in the cytosol. UDPglucose 4-epimerase (EC 5.1.3.2), encoded by bin99.fa_assembly.RAST.CDS.1877_mRNA and bin99.fa_assembly.RAST.CDS.2102 and bin99.fa_assembly.RAST.CDS.1877 and bin99.fa_assembly.RAST.CDS.2102_mRNA and bin99.fa_assembly.RAST.CDS.567 and bin99.fa_assembly.RAST.CDS.567_mRNA.
- H2O + N-Acetyl-D-galactosamine 6-phosphate <=> Acetate + D-Galactosamine 6-phosphate in the cytosol. N-Acetyl-D-galactosamine 6-phosphate amidohydrolase (EC 3.5.1.25), encoded by bin99.fa_assembly.RAST.CDS.1520_mRNA and bin99.fa_assembly.RAST.CDS.246_mRNA and bin99.fa_assembly.RAST.CDS.1520 and bin99.fa_assembly.RAST.CDS.246.
- H2O + Stachyose => Galactose + Melitose in the cytosol. a-galactosidase (stachyose) (EC 3.2.1.22), encoded by bin99.fa_assembly.RAST.CDS.2126_mRNA and bin99.fa_assembly.RAST.CDS.383_mRNA and bin99.fa_assembly.RAST.CDS.2089 and bin99.fa_assembly.RAST.CDS.2089_mRNA and bin99.fa_assembly.RAST.CDS.383 and bin99.fa_assembly.RAST.CDS.2126 and bin99.fa_assembly.RAST.CDS.714_mRNA and bin99.fa_assembly.RAST.CDS.714.
- H2O + Melitose => Sucrose + Galactose in the cytosol. Raffinose galactohydrolase (EC 3.2.1.22), encoded by bin99.fa_assembly.RAST.CDS.2126_mRNA and bin99.fa_assembly.RAST.CDS.383_mRNA and bin99.fa_assembly.RAST.CDS.2089 and bin99.fa_assembly.RAST.CDS.2089_mRNA and bin99.fa_assembly.RAST.CDS.383 and bin99.fa_assembly.RAST.CDS.2126 and bin99.fa_assembly.RAST.CDS.714_mRNA and bin99.fa_assembly.RAST.CDS.714.
- H2O + Manninotriose => Galactose + Melibiose in the cytosol. rxn03838 (EC 3.2.1.22), encoded by bin99.fa_assembly.RAST.CDS.2126_mRNA and bin99.fa_assembly.RAST.CDS.383_mRNA and bin99.fa_assembly.RAST.CDS.2089 and bin99.fa_assembly.RAST.CDS.2089_mRNA and bin99.fa_assembly.RAST.CDS.383 and bin99.fa_assembly.RAST.CDS.2126 and bin99.fa_assembly.RAST.CDS.714_mRNA and bin99.fa_assembly.RAST.CDS.714.